Alternate Carbon, Ascorbate and Aldarate Metabolism in an organism or community that the file does not name
Subsystem of 946_or_mb1_mdr_rdr_dp_mb2_lib_bz_fix (JorgeAEP/JorgeEspejel_MasterThesis), a genome-scale metabolic model of an organism or community that the file does not name. It holds 3 reactions and 1 gene.
The model file names no subsystems; reactions are grouped by the subsystem or pathway that their identifiers have in BiGG, VMH, KEGG or MetaCyc, so a group may be only a fragment of its pathway.

- 2 5 Dioxopentanoate + H2O + NADP+ <=> 2-Oxoglutarate + 2 H+ + NADPH in the cytosol. Ketoglutarate semialdehyde dehydrogenase, no gene assigned.
- D-Galacturonate + H2O + NAD+ <=> D-Galactarate + 2 H+ + NADH in the cytosol. Galacturonate dehydrogenase, encoded by DJGOON_03430.
- D-Glucuronate + H2O + NAD+ <=> D-Glucarate + 2 H+ + NADH in the cytosol. Glucoronate dehydrogenase, encoded by DJGOON_03430.